A KEGG organism pathway
Organism: Adlercreutzia hattorii (Prokaryotes > Bacteria > Actinomycetota > Adlercreutzia)
Derived from the reference map by orthology, which does not show that the pathway is active here.

## Reaction sequence 1
(1) UMP <=> UDP. ATP + UMP <=> ADP + UDP (R00158, EC 2.7.4.22). Catalysed by uridylate kinase: pyrH (ADCFC_03310).
(2) UDP <=> UTP. ATP + UDP <=> ADP + UTP (R00156, EC 2.7.4.6). Catalysed by nucleoside-diphosphate kinase: ndk (ADCFC_14550).
(3) UTP => CTP. ATP + UTP + Ammonia <=> ADP + Orthophosphate + CTP (R00571, EC 6.3.4.2). Catalysed by CTP synthase: hisI (ADCFC_09280). Alternatively: ATP + UTP + L-Glutamine + H2O <=> ADP + Orthophosphate + CTP + L-Glutamate (R00573, EC 6.3.4.2). Catalysed by CTP synthase: hisI.
(4) CTP <=> CDP. ATP + CDP <=> ADP + CTP (R00570, EC 2.7.4.6). Catalysed by nucleoside-diphosphate kinase: ndk.

## Reaction sequence 2
(1) Pantothenate => D-4'-Phosphopantothenate. ATP + Pantothenate <=> ADP + D-4'-Phosphopantothenate (R03018, EC 2.7.1.33). Catalysed by type III pantothenate kinase: rplC (ADCFC_07300), coaX_2 (ADCFC_13400).
(2) D-4'-Phosphopantothenate => (R)-4'-Phosphopantothenoyl-L-cysteine. CTP + D-4'-Phosphopantothenate + L-Cysteine <=> CMP + Diphosphate + (R)-4'-Phosphopantothenoyl-L-cysteine (R04231, EC 6.3.2.5). Catalysed by phosphopantothenoylcysteine decarboxylase / phosphopantothenate---cysteine ligase: ADCFC_21240.
(3) (R)-4'-Phosphopantothenoyl-L-cysteine => Pantetheine 4'-phosphate. (R)-4'-Phosphopantothenoyl-L-cysteine <=> Pantetheine 4'-phosphate + CO2 (R03269, EC 4.1.1.36). Catalysed by phosphopantothenoylcysteine decarboxylase / phosphopantothenate---cysteine ligase: ADCFC_21240.
(4) Pantetheine 4'-phosphate => Dephospho-CoA. ATP + Pantetheine 4'-phosphate <=> Diphosphate + Dephospho-CoA (R03035, EC 2.7.7.3). Catalysed by pantetheine-phosphate adenylyltransferase: ADCFC_13980.
(5) Dephospho-CoA => CoA. ATP + Dephospho-CoA <=> ADP + CoA (R00130, EC 2.7.1.24). Catalysed by dephospho-CoA kinase: coaE (ADCFC_17540).

## Reaction sequence 3
(1) IMP => N6-(1,2-Dicarboxyethyl)-AMP. GTP + IMP + L-Aspartate <=> GDP + Orthophosphate + N6-(1,2-Dicarboxyethyl)-AMP (R01135, EC 6.3.4.4). Catalysed by adenylosuccinate synthase: dnaJ (ADCFC_01480).
(2) N6-(1,2-Dicarboxyethyl)-AMP => AMP. N6-(1,2-Dicarboxyethyl)-AMP <=> Fumarate + AMP (R01083, EC 4.3.2.2). Catalysed by adenylosuccinate lyase: purB (ADCFC_22870).
(3) AMP => ADP. ATP + AMP <=> 2 ADP (R00127, EC 2.7.4.3). Catalysed by adenylate kinase: ADCFC_08960.
(4) ADP => ATP. ATP + NDP <=> ADP + Nucleoside triphosphate (R00331, EC 2.7.4.6). Catalysed by nucleoside-diphosphate kinase: ndk.

## Reaction sequence 4
(1) Tetrahydrofolate => 5,10-Methylenetetrahydrofolate. 5,10-Methylenetetrahydrofolate + Glycine + H2O <=> Tetrahydrofolate + L-Serine (R00945, EC 2.1.2.1). Catalysed by glycine hydroxymethyltransferase: glyA (ADCFC_16090).
(2) 5,10-Methylenetetrahydrofolate <=> 5,10-Methenyltetrahydrofolate. 5,10-Methylenetetrahydrofolate + NADP+ <=> 5,10-Methenyltetrahydrofolate + NADPH (R01220, EC 1.5.1.5). Catalysed by methylenetetrahydrofolate dehydrogenase (NADP+) / methenyltetrahydrofolate cyclohydrolase: ADCFC_07330.
(3) 5,10-Methenyltetrahydrofolate <=> 10-Formyltetrahydrofolate. 5,10-Methenyltetrahydrofolate + H2O <=> 10-Formyltetrahydrofolate + H+ (R01655, EC 3.5.4.9). Catalysed by methylenetetrahydrofolate dehydrogenase (NADP+) / methenyltetrahydrofolate cyclohydrolase: ADCFC_07330.
(4) 10-Formyltetrahydrofolate => Tetrahydrofolate. Tetrahydrofolate + Formate + ATP <=> ADP + Orthophosphate + 10-Formyltetrahydrofolate (R00943, EC 6.3.4.3). Catalysed by formate--tetrahydrofolate ligase: rplD (ADCFC_07310).

## Reaction sequence 5 (genes listed for only part of it)
(1) L-Valine <=> 3-Methyl-2-oxobutanoic acid. L-Valine + 2-Oxoglutarate <=> 3-Methyl-2-oxobutanoic acid + L-Glutamate (R01214, EC 2.6.1.42). Catalysed by branched-chain amino acid aminotransferase: ADCFC_21570.
(2) 3-Methyl-2-oxobutanoic acid => 2-Dehydropantoate. Reaction R01226. No gene is listed for this step.
(3) 2-Dehydropantoate => (R)-Pantoate. (R)-Pantoate + NADP+ <=> 2-Dehydropantoate + NADPH + H+ (R02472, EC 1.1.1.169). Catalysed by 2-dehydropantoate 2-reductase: b3791 (ADCFC_15370).
(4) New starting compound: L-Aspartate => beta-Alanine. L-Aspartate <=> beta-Alanine + CO2 (R00489, EC 4.1.1.11). Catalysed by aspartate 1-decarboxylase: ADCFC_15380.
(5) (R)-Pantoate + beta-Alanine => Pantothenate. ATP + (R)-Pantoate + beta-Alanine <=> AMP + Diphosphate + Pantothenate (R02473, EC 6.3.2.1). Catalysed by pantoate--beta-alanine ligase: ADCFC_15390.

## Reaction sequence 6 (genes listed for only part of it)
(1) GTP => 2,5-Diamino-6-(5-phospho-D-ribosylamino)pyrimidin-4(3H)-one. GTP + 4 H2O <=> Formate + 2,5-Diamino-6-(5-phospho-D-ribosylamino)pyrimidin-4(3H)-one + 2 Orthophosphate (R00425, EC 3.5.4.25). Catalysed by 3,4-dihydroxy 2-butanone 4-phosphate synthase / GTP cyclohydrolase II: ribA (ADCFC_08660), ADCFC_09870.
(2) 2,5-Diamino-6-(5-phospho-D-ribosylamino)pyrimidin-4(3H)-one => 5-Amino-6-(5'-phosphoribosylamino)uracil. 2,5-Diamino-6-(5-phospho-D-ribosylamino)pyrimidin-4(3H)-one + H2O <=> 5-Amino-6-(5'-phosphoribosylamino)uracil + Ammonia (R03459, EC 3.5.4.26). Catalysed by diaminohydroxyphosphoribosylaminopyrimidine deaminase / 5-amino-6-(5-phosphoribosylamino)uracil reductase: ADCFC_09890.
(3) 5-Amino-6-(5'-phosphoribosylamino)uracil => 5-Amino-6-(5'-phospho-D-ribitylamino)uracil. 5-Amino-6-(5'-phospho-D-ribitylamino)uracil + NADP+ <=> 5-Amino-6-(5'-phosphoribosylamino)uracil + NADPH + H+ (R03458, EC 1.1.1.193). Catalysed by diaminohydroxyphosphoribosylaminopyrimidine deaminase / 5-amino-6-(5-phosphoribosylamino)uracil reductase: ADCFC_09890.
(4) 5-Amino-6-(5'-phospho-D-ribitylamino)uracil => 5-Amino-6-(1-D-ribitylamino)uracil. Reaction R07280. No gene is listed for this step.
(5) New starting compound: D-Ribulose 5-phosphate => L-3,4-Dihydroxybutan-2-one 4-phosphate. D-Ribulose 5-phosphate <=> L-3,4-Dihydroxybutan-2-one 4-phosphate + Formate (R07281, EC 4.1.99.12). Catalysed by 3,4-dihydroxy 2-butanone 4-phosphate synthase / GTP cyclohydrolase II: ribA, ADCFC_09870.
(6) 5-Amino-6-(1-D-ribitylamino)uracil + L-3,4-Dihydroxybutan-2-one 4-phosphate => 6,7-Dimethyl-8-(D-ribityl)lumazine. 5-Amino-6-(1-D-ribitylamino)uracil + L-3,4-Dihydroxybutan-2-one 4-phosphate <=> 6,7-Dimethyl-8-(D-ribityl)lumazine + 2 H2O + Orthophosphate (R04457, EC 2.5.1.78). Catalysed by 6,7-dimethyl-8-ribityllumazine synthase: ADCFC_09860.
(7) 6,7-Dimethyl-8-(D-ribityl)lumazine => Riboflavin. 2 6,7-Dimethyl-8-(D-ribityl)lumazine <=> Riboflavin + 5-Amino-6-(1-D-ribitylamino)uracil (R00066, EC 2.5.1.9). Catalysed by riboflavin synthase: ADCFC_09880.
(8) Riboflavin => FMN. ATP + Riboflavin <=> ADP + FMN (R00549, EC 2.7.1.26). Catalysed by riboflavin kinase / FMN adenylyltransferase: ADCFC_13750.
(9) FMN => FAD. ATP + FMN <=> Diphosphate + FAD (R00161, EC 2.7.7.2). Catalysed by riboflavin kinase / FMN adenylyltransferase: ADCFC_13750.

## Reaction sequence 7 (genes listed for only part of it)
(1) Chorismate <=> Isochorismate (R01717, EC 5.4.4.2). Catalysed by menaquinone-specific isochorismate synthase: ADCFC_23030.
(2) Isochorismate => 2-Succinyl-5-enolpyruvyl-6-hydroxy-3-cyclohexene-1-carboxylate. Isochorismate + 2-Oxoglutarate <=> 2-Succinyl-5-enolpyruvyl-6-hydroxy-3-cyclohexene-1-carboxylate + CO2 (R08165, EC 2.2.1.9). Catalysed by 2-succinyl-5-enolpyruvyl-6-hydroxy-3-cyclohexene-1-carboxylate synthase: ADCFC_23020.
(3) 2-Succinyl-5-enolpyruvyl-6-hydroxy-3-cyclohexene-1-carboxylate => (1R,6R)-6-Hydroxy-2-succinylcyclohexa-2,4-diene-1-carboxylate. 2-Succinyl-5-enolpyruvyl-6-hydroxy-3-cyclohexene-1-carboxylate <=> (1R,6R)-6-Hydroxy-2-succinylcyclohexa-2,4-diene-1-carboxylate + Pyruvate (R08166, EC 4.2.99.20). Catalysed by 2-succinyl-6-hydroxy-2,4-cyclohexadiene-1-carboxylate synthase: ADCFC_23010.
(4) (1R,6R)-6-Hydroxy-2-succinylcyclohexa-2,4-diene-1-carboxylate => 2-Succinylbenzoate. Reaction R04031. No gene is listed for this step.
(5) 2-Succinylbenzoate => 2-Succinylbenzoyl-CoA. ATP + 2-Succinylbenzoate + CoA <=> AMP + Diphosphate + 2-Succinylbenzoyl-CoA (R04030, EC 6.2.1.26). Catalysed by o-succinylbenzoate---CoA ligase: ADCFC_24440.
(6) 2-Succinylbenzoyl-CoA => 1,4-Dihydroxy-2-naphthoyl-CoA. 2-Succinylbenzoyl-CoA <=> 1,4-Dihydroxy-2-naphthoyl-CoA + H2O (R07263, EC 4.1.3.36). Catalysed by naphthoate synthase: menB (ADCFC_24450).
(7) 1,4-Dihydroxy-2-naphthoyl-CoA => 1,4-Dihydroxy-2-naphthoate. 1,4-Dihydroxy-2-naphthoyl-CoA + H2O <=> 1,4-Dihydroxy-2-naphthoate + CoA (R07262, EC 3.1.2.28). Catalysed by 1,4-dihydroxy-2-naphthoyl-CoA hydrolase: ADCFC_04340.
(8) 1,4-Dihydroxy-2-naphthoate + all-trans-Polyprenyl diphosphate => Demethylmenaquinol. all-trans-Polyprenyl diphosphate + 1,4-Dihydroxy-2-naphthoate <=> Demethylmenaquinol + Diphosphate + CO2 (R10757, EC 2.5.1.74). Catalysed by 1,4-dihydroxy-2-naphthoate polyprenyltransferase: trmFO (ADCFC_13070).
(9) Demethylmenaquinol => Menaquinol. Demethylmenaquinol + S-Adenosyl-L-methionine <=> Menaquinol + S-Adenosyl-L-homocysteine (R09736, EC 2.1.1.163). Catalysed by demethylmenaquinone methyltransferase / 2-methoxy-6-polyprenyl-1,4-benzoquinol methylase: ubiE (ADCFC_07550).

## Reaction sequence 8
(1) L-Glutamine => Carbamoyl phosphate. 2 ATP + L-Glutamine + HCO3- + H2O <=> 2 ADP + Orthophosphate + L-Glutamate + Carbamoyl phosphate (R00575, EC 6.3.5.5). Catalysed by carbamoyl-phosphate synthase large subunit: carB (ADCFC_12400); carbamoyl-phosphate synthase small subunit: carA (ADCFC_12390).
(2) Carbamoyl phosphate => N-Carbamoyl-L-aspartate. Carbamoyl phosphate + L-Aspartate <=> Orthophosphate + N-Carbamoyl-L-aspartate (R01397, EC 2.1.3.2). Catalysed by aspartate carbamoyltransferase catalytic subunit: pyrB (ADCFC_12270).
(3) N-Carbamoyl-L-aspartate => (S)-Dihydroorotate. (S)-Dihydroorotate + H2O <=> N-Carbamoyl-L-aspartate (R01993, EC 3.5.2.3). Catalysed by dihydroorotase: xseA (ADCFC_12280).
(4) (S)-Dihydroorotate => Orotate. (S)-Dihydroorotate + NAD+ <=> Orotate + H+ + NADH (R01869, EC 1.3.1.14). Catalysed by dihydroorotate dehydrogenase electron transfer subunit: pyrK (ADCFC_12410); dihydroorotate dehydrogenase (NAD+) catalytic subunit: pyrD (ADCFC_12420).
(5) Orotate + 5-Phospho-alpha-D-ribose 1-diphosphate => Orotidine 5'-phosphate. Orotidine 5'-phosphate + Diphosphate <=> Orotate + 5-Phospho-alpha-D-ribose 1-diphosphate (R01870, EC 2.4.2.10). Catalysed by orotate phosphoribosyltransferase: pyrE (ADCFC_10260).
(6) Orotidine 5'-phosphate => UMP. Orotidine 5'-phosphate <=> UMP + CO2 (R00965, EC 4.1.1.23). Catalysed by orotidine-5'-phosphate decarboxylase: pyrF (ADCFC_12430).

## Reaction sequence 9 (genes listed for only part of it)
(1) Malonyl-[acyl-carrier protein] => Malonyl-[acp] methyl ester. Reaction R09543. No gene is listed for this step.
(2) Malonyl-[acp] methyl ester => 3-Ketoglutaryl-[acp] methyl ester. Malonyl-[acp] methyl ester + Malonyl-[acyl-carrier protein] <=> 3-Ketoglutaryl-[acp] methyl ester + CO2 + Acyl-carrier protein (R10115, EC 2.3.1.179). Catalysed by 3-oxoacyl-[acyl-carrier-protein] synthase II: fabF (ADCFC_19540).
(3) 3-Ketoglutaryl-[acp] methyl ester => 3-Hydroxyglutaryl-[acp] methyl ester. 3-Ketoglutaryl-[acp] methyl ester + NADPH + H+ <=> 3-Hydroxyglutaryl-[acp] methyl ester + NADP+ (R10116, EC 1.1.1.100). Catalysed by 3-oxoacyl-[acyl-carrier protein] reductase: fabG_2 (ADCFC_19550).
(4) 3-Hydroxyglutaryl-[acp] methyl ester => Enoylglutaryl-[acp] methyl ester. 3-Hydroxyglutaryl-[acp] methyl ester <=> Enoylglutaryl-[acp] methyl ester + H2O (R10117, EC 4.2.1.59). Catalysed by 3-hydroxyacyl-[acyl-carrier-protein] dehydratase: ADCFC_19530.
(5) Enoylglutaryl-[acp] methyl ester => Glutaryl-[acp] methyl ester. Reaction R10118. No gene is listed for this step.
(6) Glutaryl-[acp] methyl ester => 3-Ketopimeloyl-[acp] methyl ester. Glutaryl-[acp] methyl ester + Malonyl-[acyl-carrier protein] <=> 3-Ketopimeloyl-[acp] methyl ester + CO2 + Acyl-carrier protein (R10119, EC 2.3.1.179). Catalysed by 3-oxoacyl-[acyl-carrier-protein] synthase II: fabF.
(7) 3-Ketopimeloyl-[acp] methyl ester => 3-Hydroxypimeloyl-[acp] methyl ester. 3-Ketopimeloyl-[acp] methyl ester + NADPH + H+ <=> 3-Hydroxypimeloyl-[acp] methyl ester + NADP+ (R10120, EC 1.1.1.100). Catalysed by 3-oxoacyl-[acyl-carrier protein] reductase: fabG_2.
(8) 3-Hydroxypimeloyl-[acp] methyl ester => Enoylpimeloyl-[acp] methyl ester. 3-Hydroxypimeloyl-[acp] methyl ester <=> Enoylpimeloyl-[acp] methyl ester + H2O (R10121, EC 4.2.1.59). Catalysed by 3-hydroxyacyl-[acyl-carrier-protein] dehydratase: ADCFC_19530.
(9) Enoylpimeloyl-[acp] methyl ester => Pimeloyl-[acyl-carrier protein] methyl ester. Reaction R10122. No gene is listed for this step.
(10) Pimeloyl-[acyl-carrier protein] methyl ester => Pimeloyl-[acyl-carrier protein]. Reaction R09725. No gene is listed for this step.

## Reaction sequence 10 (genes listed for only part of it)
(1) Sulfur-carrier protein => Adenylyl-[sulfur-carrier protein]. Reaction R07459. No gene is listed for this step.
(2) Adenylyl-[sulfur-carrier protein] => Thiocarboxy-[sulfur-carrier protein]. [Enzyme]-S-sulfanylcysteine + Adenylyl-[sulfur-carrier protein] + Reduced acceptor <=> AMP + Thiocarboxy-[sulfur-carrier protein] + [Enzyme]-cysteine + Acceptor (R07461, EC 2.8.1.4). Catalysed by tRNA uracil 4-sulfurtransferase: pgk (ADCFC_12470).
(3) New starting compound: L-Tyrosine => Iminoglycine. L-Tyrosine + S-Adenosyl-L-methionine + Reduced acceptor <=> Iminoglycine + 4-Cresol + 5'-Deoxyadenosine + L-Methionine + Acceptor (R10246, EC 4.1.99.19). Catalysed by 2-iminoacetate synthase: ADCFC_00710.
(4) 1-Deoxy-D-xylulose 5-phosphate + Iminoglycine + Thiocarboxy-[sulfur-carrier protein] => 2-[(2R,5Z)-2-Carboxy-4-methylthiazol-5(2H)-ylidene]ethyl phosphate. Reaction R10247. No gene is listed for this step.
(5) 2-[(2R,5Z)-2-Carboxy-4-methylthiazol-5(2H)-ylidene]ethyl phosphate => 2-(2-Carboxy-4-methylthiazol-5-yl)ethyl phosphate. Reaction R09977. No gene is listed for this step.
(6) New starting compound: Aminoimidazole ribotide => 4-Amino-2-methyl-5-(phosphooxymethyl)pyrimidine. Aminoimidazole ribotide + S-Adenosyl-L-methionine <=> 4-Amino-2-methyl-5-(phosphooxymethyl)pyrimidine + 5'-Deoxyadenosine + L-Methionine + Formate + CO (R03472, EC 4.1.99.17). Catalysed by phosphomethylpyrimidine synthase: thiC (ADCFC_09630).
(7) 4-Amino-2-methyl-5-(phosphooxymethyl)pyrimidine => 4-Amino-5-hydroxymethyl-2-methylpyrimidine diphosphate. ATP + 4-Amino-2-methyl-5-(phosphooxymethyl)pyrimidine <=> ADP + 4-Amino-5-hydroxymethyl-2-methylpyrimidine diphosphate (R04509, EC 2.7.4.7). Catalysed by hydroxymethylpyrimidine/phosphomethylpyrimidine kinase: thiD (ADCFC_09660).
(8) 4-Amino-5-hydroxymethyl-2-methylpyrimidine diphosphate + 2-(2-Carboxy-4-methylthiazol-5-yl)ethyl phosphate => Thiamin monophosphate. 4-Amino-5-hydroxymethyl-2-methylpyrimidine diphosphate + 2-(2-Carboxy-4-methylthiazol-5-yl)ethyl phosphate <=> Thiamin monophosphate + Diphosphate + CO2 (R10712, EC 2.5.1.3). Catalysed by thiamine-phosphate pyrophosphorylase: cydA (ADCFC_09640).
(9) Thiamin monophosphate => Thiamin diphosphate. Reaction R00617. No gene is listed for this step.

## Further reactions
L-Glutamate => L-Glutamyl-tRNA(Glu). tRNA(Glu) + L-Glutamate + ATP <=> L-Glutamyl-tRNA(Glu) + Diphosphate + AMP (R05578, EC 6.1.1.17). Catalysed by glutamyl-tRNA synthetase: dapA (ADCFC_11500), ADCFC_13080.
L-Glutamyl-tRNA(Glu) => (S)-4-Amino-5-oxopentanoate. L-Glutamyl-tRNA(Glu) + NADPH + H+ <=> (S)-4-Amino-5-oxopentanoate + tRNA(Glu) + NADP+ (R04109, EC 1.2.1.70). Catalysed by glutamyl-tRNA reductase: dmsB_3 (ADCFC_16440).
Protoporphyrin => Heme. Protoporphyrin + Fe2+ <=> Heme + 2 H+ (R00310, EC 4.98.1.1). Catalysed by protoporphyrin/coproporphyrin ferrochelatase: ndk (ADCFC_13340).
2-Methoxy-6-all-trans-polyprenyl-1,4-benzoquinol => 5-Methoxy-2-methyl-3-(all-trans-polyprenyl)benzene-1,4-diol. S-Adenosyl-L-methionine + 2-Methoxy-6-all-trans-polyprenyl-1,4-benzoquinol <=> S-Adenosyl-L-homocysteine + 5-Methoxy-2-methyl-3-(all-trans-polyprenyl)benzene-1,4-diol (R09737, EC 2.1.1.201). Catalysed by demethylmenaquinone methyltransferase / 2-methoxy-6-polyprenyl-1,4-benzoquinol methylase: ubiE.
Coproporphyrin III => Fe-coproporphyrin III. Fe-coproporphyrin III + 2 H+ <=> Coproporphyrin III + Fe2+ (R11329, EC 4.99.1.9). Catalysed by protoporphyrin/coproporphyrin ferrochelatase: ndk.
Nicotinate D-ribonucleotide => Deamino-NAD+. ATP + Nicotinate D-ribonucleotide <=> Diphosphate + Deamino-NAD+ (R03005, EC 2.7.7.18). Catalysed by nicotinate-nucleotide adenylyltransferase: ADCFC_10810.
6-(Hydroxymethyl)-7,8-dihydropterin => Dihydropteroate. 6-(Hydroxymethyl)-7,8-dihydropterin + 4-Aminobenzoate <=> Dihydropteroate + H2O (R03066, EC 2.5.1.15). Catalysed by dihydropteroate synthase: ADCFC_07250.
6-Hydroxymethyl-7,8-dihydropterin diphosphate => Dihydropteroate. 6-Hydroxymethyl-7,8-dihydropterin diphosphate + 4-Aminobenzoate <=> Diphosphate + Dihydropteroate (R03067, EC 2.5.1.15). Catalysed by dihydropteroate synthase: ADCFC_07250.
Dihydropteroate => Dihydrofolate. ATP + Dihydropteroate + L-Glutamate <=> ADP + Orthophosphate + Dihydrofolate (R02237, EC 6.3.2.12, 6.3.2.17). Catalysed by dihydrofolate synthase / folylpolyglutamate synthase: rplK (ADCFC_08020).
D-Glucose 1-phosphate => UDP-glucose. UTP + D-Glucose 1-phosphate <=> Diphosphate + UDP-glucose (R00289, EC 2.7.7.9). Catalysed by UTP--glucose-1-phosphate uridylyltransferase: ADCFC_18140.
2-Oxo-3-hydroxy-4-phosphobutanoate <=> O-Phospho-4-hydroxy-L-threonine. O-Phospho-4-hydroxy-L-threonine + 2-Oxoglutarate <=> 2-Oxo-3-hydroxy-4-phosphobutanoate + L-Glutamate (R05085, EC 2.6.1.52). Catalysed by phosphoserine aminotransferase: ADCFC_14080.
Thiamine => Thiamin diphosphate. ATP + Thiamine <=> AMP + Thiamin diphosphate (R00619, EC 2.7.6.2). Catalysed by thiamine pyrophosphokinase: ADCFC_09620.
Dethiobiotin => Biotin. Dethiobiotin + Sulfur donor + 2 S-Adenosyl-L-methionine + 2 e- + 2 H+ <=> Biotin + 2 L-Methionine + 2 5'-Deoxyadenosine (R01078, EC 2.8.1.6). Catalysed by biotin synthase: ADCFC_00720.
GTP => (8S)-3',8-Cyclo-7,8-dihydroguanosine 5'-triphosphate. GTP + S-Adenosyl-L-methionine + Reduced acceptor <=> (8S)-3',8-Cyclo-7,8-dihydroguanosine 5'-triphosphate + 5'-Deoxyadenosine + L-Methionine + Acceptor (R09394, EC 4.1.99.22). Catalysed by GTP 3',8-cyclase: ADCFC_09810.
(8S)-3',8-Cyclo-7,8-dihydroguanosine 5'-triphosphate => Precursor Z. (8S)-3',8-Cyclo-7,8-dihydroguanosine 5'-triphosphate + H2O <=> Precursor Z + Diphosphate (R11372, EC 4.6.1.17). Catalysed by cyclic pyranopterin monophosphate synthase: ADCFC_09820.
Adenylated molybdopterin => Molybdoenzyme molybdenum cofactor. Adenylated molybdopterin + Molybdate <=> Molybdoenzyme molybdenum cofactor + AMP + H2O (R09735, EC 2.10.1.1). Catalysed by molybdopterin molybdotransferase: moeA (ADCFC_07970).
3-Aminopropanal => beta-Alanine. 3-Aminopropanal + NAD+ + H2O <=> beta-Alanine + NADH + H+ (R00904, EC 1.2.1.3). Catalysed by aldehyde dehydrogenase (NAD+): ADCFC_02520.
Fe-coproporphyrin III => Heme. Fe-coproporphyrin III + 2 S-Adenosyl-L-methionine <=> Heme + 2 CO2 + 2 5'-Deoxyadenosine + 2 L-Methionine (R12002, EC 1.3.98.6). Catalysed by AdoMet-dependent heme synthase: ADCFC_16430.
L-Glutamate => gamma-L-Glutamyl-L-cysteine. ATP + L-Glutamate + L-Cysteine <=> ADP + Orthophosphate + gamma-L-Glutamyl-L-cysteine (R00894, EC 6.3.2.2). Catalysed by glutamate---cysteine ligase: secY (ADCFC_07740).
D-Ribose 5-phosphate + D-Glyceraldehyde 3-phosphate + L-Glutamine => Pyridoxal phosphate. D-Ribose 5-phosphate + D-Glyceraldehyde 3-phosphate + L-Glutamine <=> Pyridoxal phosphate + L-Glutamate + 3 H2O + Orthophosphate (R10089, EC 4.3.3.6). Catalysed by pyridoxal 5'-phosphate synthase pdxS subunit: ADCFC_19890; pyridoxal 5'-phosphate synthase pdxT subunit: ADCFC_19900.
GTP => 7,8-Dihydroneopterin 3'-triphosphate. GTP + H2O <=> 7,8-Dihydroneopterin 3'-triphosphate + Formate (R00424, EC 3.5.4.16). Catalysed by GTP cyclohydrolase IA: ADCFC_23130.
7,8-Dihydroneopterin 3'-triphosphate => 6-Pyruvoyltetrahydropterin. 7,8-Dihydroneopterin 3'-triphosphate <=> 6-Pyruvoyltetrahydropterin + Triphosphate (R04286, EC 4.2.3.12). Catalysed by 6-pyruvoyltetrahydropterin/6-carboxytetrahydropterin synthase: ADCFC_08150.
4-Methyl-5-(2-phosphooxyethyl)thiazole + 4-Amino-5-hydroxymethyl-2-methylpyrimidine diphosphate => Thiamin monophosphate. 4-Amino-5-hydroxymethyl-2-methylpyrimidine diphosphate + 4-Methyl-5-(2-phosphooxyethyl)thiazole <=> Diphosphate + Thiamin monophosphate (R03223, EC 2.5.1.3). Catalysed by thiamine-phosphate pyrophosphorylase: cydA.
NAD+ => NADP+. ATP + NAD+ <=> ADP + NADP+ (R00104, EC 2.7.1.23). Catalysed by NAD+ kinase: ADCFC_09250.
Tetrahydrofolate <=> THF-L-glutamate. ATP + Tetrahydrofolate + L-Glutamate <=> ADP + Orthophosphate + THF-L-glutamate (R00942, EC 6.3.2.17). Catalysed by dihydrofolate synthase / folylpolyglutamate synthase: rplK.
4-Amino-5-hydroxymethyl-2-methylpyrimidine => 4-Amino-2-methyl-5-(phosphooxymethyl)pyrimidine. ATP + 4-Amino-5-hydroxymethyl-2-methylpyrimidine <=> ADP + 4-Amino-2-methyl-5-(phosphooxymethyl)pyrimidine (R03471, EC 2.7.1.49). Catalysed by hydroxymethylpyrimidine/phosphomethylpyrimidine kinase: thiD.
5-(2-Hydroxyethyl)-4-methylthiazole => 4-Methyl-5-(2-phosphooxyethyl)thiazole. ATP + 5-(2-Hydroxyethyl)-4-methylthiazole <=> ADP + 4-Methyl-5-(2-phosphooxyethyl)thiazole (R04448, EC 2.7.1.50). Catalysed by hydroxyethylthiazole kinase: thiM (ADCFC_19850).
Pyridoxal <=> Pyridoxal phosphate. ATP + Pyridoxal <=> ADP + Pyridoxal phosphate (R00174, EC 2.7.1.35). Catalysed by pyridoxine kinase: ADCFC_24200.
L-Methionine => S-Adenosyl-L-methionine. Orthophosphate + Diphosphate + S-Adenosyl-L-methionine <=> ATP + L-Methionine + H2O (R00177, EC 2.5.1.6). Catalysed by S-adenosylmethionine synthetase: ADCFC_02090, ADCFC_11530.
Nicotinate => Nicotinate D-ribonucleotide. Nicotinate D-ribonucleotide + Diphosphate + ADP + Orthophosphate <=> Nicotinate + 5-Phospho-alpha-D-ribose 1-diphosphate + ATP + H2O + H+ (R01724, EC 6.3.4.21). Catalysed by nicotinate phosphoribosyltransferase: ADCFC_10180.
Pyridoxine <=> Pyridoxine phosphate. ATP + Pyridoxine <=> ADP + Pyridoxine phosphate (R01909, EC 2.7.1.35). Catalysed by pyridoxine kinase: ADCFC_24200.
L-Cysteine => [Enzyme]-S-sulfanylcysteine. [Enzyme]-cysteine + L-Cysteine <=> [Enzyme]-S-sulfanylcysteine + L-Alanine (R07460, EC 2.8.1.7). Catalysed by cysteine desulfurase: ADCFC_15050, ADCFC_18570.
THF-polyglutamate <=> THF-polyglutamate. ATP + THF-polyglutamate(n) + L-Glutamate <=> ADP + Orthophosphate + THF-polyglutamate(n+1) (R04241, EC 6.3.2.17). Catalysed by dihydrofolate synthase / folylpolyglutamate synthase: rplK.

The pathway described above: Biosynthesis of cofactors - Adlercreutzia hattorii
KEGG pathway ahat01240
Class: Pathway map

## Modules complete in this genome
Adenine ribonucleotide biosynthesis, IMP => ADP,ATP (M00049)
Pyrimidine ribonucleotide biosynthesis, UMP => UDP/UTP,CDP/CTP (M00052)
C1-unit interconversion, prokaryotes (M00140)
Pantothenate biosynthesis, valine/L-aspartate => pantothenate (M00119)
Coenzyme A biosynthesis, pantothenate => CoA (M00120)
Pyridoxal phosphate biosynthesis, R5P + glyceraldehyde-3P + glutamine => pyridoxal-P (M00916)
